SRR9206507.asm1 (Gibbons-Lab/2021_microbiome_course_data): Reactions with no subsystem
Organism: an organism or community that the file does not name
46 reactions and 35 genes.

- Nicotinamide adenine dinucleotide - reduced + Phenylacetaldehyde <-> Nicotinamide adenine dinucleotide + Phenylethyl alcohol in the cytosol. Aryl alcohol dehydrogenase, encoded by k141_74_237.
- 3'-Phosphoadenylylselenate + Reduced thioredoxin -> 2 H+ + Adenosine 3',5'-bisphosphate + Selenite + Oxidized thioredoxin in the cytosol. Phosphoadenylyl selenate reductase  thioredoxin, encoded by k141_11_47 or k141_63_120.
- 5-amino-1-(5-phospho-D-ribosyl)imidazole + S-Adenosyl-L-methionine -> 4-Amino-2-methyl-5-phosphomethylpyrimidine + Carbon monoxide + 5'-Deoxyadenosine + Formate + H+ + L-Methionine in the cytosol. Phosphomethylpyrimidine synthase, encoded by k141_53_261.
- 4-Amino-2-methyl-5-phosphomethylpyrimidine + ATP -> 2-Methyl-4-amino-5-hydroxymethylpyrimidine diphosphate + ADP + H+ in the cytosol. 4-amino-5-hydroxymethyl-2-methylpyrimidine 5-phosphotransferase (ATP), no gene assigned.
- 0.000223 10-Formyltetrahydrofolate + 0.513689 L-Alanine + 0.000223 S-Adenosyl-L-methionine + 0.295792 L-Arginine + 0.241055 L-Asparagine + 0.241055 L-Aspartate + 54.1248 ATP + 0.005205 Calcium + 0.005205 Chloride + 0.000576 Coenzyme A + 0.0001 Co2+ + 0.133508 CTP + 0.000709 Copper + 0.09158 L-Cysteine + 0.026166 DATP + 0.027017 DCTP + 0.027017 DGTP + 0.026166 DTTP + 0.000223 Flavin adenine dinucleotide oxidized + 0.006715 Fe2+ + 0.007808 Iron (Fe3+) + 0.26316 L-Glutamine + 0.26316 L-Glutamate + 0.612638 Glycine + 0.215096 GTP + 48.6015 H2O + 0.094738 L-Histidine + 0.290529 L-Isoleucine + 0.195193 Potassium + 0.450531 L-Leucine + 0.343161 L-Lysine + 0.153686 L-Methionine + 0.008675 Magnesium + 0.000223 5,10-Methylenetetrahydrofolate + 0.000691 Manganese + 0.0001 Menaquinol 8 + 0.001831 Nicotinamide adenine dinucleotide + 0.000447 Nicotinamide adenine dinucleotide phosphate + 0.185265 L-Phenylalanine + 0.221055 L-Proline + 0.000223 Pyridoxal 5'-phosphate + 0.000223 Riboflavin C17H20N4O6 + 0.215792 L-Serine + 0.004338 Sulfate + 0.000223 5,6,7,8-Tetrahydrofolate + 0.000223 Thiamine diphosphate + 0.253687 L-Threonine + 0.056843 L-Tryptophan + 0.137896 L-Tyrosine + 0.1 Undecaprenyl-diphospho-N-acetylmuramoyl-(N-acetylglucosamine)-L-ala-D-glu-meso-2,6-diaminopimeloyl-D-ala-D-ala + 0.144104 UTP + 0.423162 L-Valine + 0.000341 Zinc -> 53.95 ADP + 53.95 H+ + 53.9457 Phosphate + 0.773903 Diphosphate in the cytosol. Biomass reaction, no gene assigned.
- Ethanol + Pyrroloquinoline-quinone -> Acetaldehyde + Reduced pyrroloquinoline-quinone in the periplasm. Alcohol dehydrogenase  forward rxn  ethanol   acetaldehyde, no gene assigned.
- Chorismate + Ammonia -> Anthranilate + H2O + Pyruvate in the cytosol. Anthranilate synthase (NH3), encoded by k141_53_86 and k141_53_87.
- 2 H+ + Pyruvate + Thiamine diphosphate -> 2-(alpha-Hydroxyethyl)thiamine diphosphate + CO2 in the cytosol. Pyruvate acetaldehydetransferase (decarboxylating), encoded by k141_31_143 and k141_36_13.
- 2-(alpha-Hydroxyethyl)thiamine diphosphate + 2-Oxobutanoate -> (S)-2-Aceto-2-hydroxybutanoate + H+ + Thiamine diphosphate in the cytosol. 2-aceto-2-hydroxybutanoate synthase, encoded by k141_31_143 and k141_36_13.
- 2-(alpha-Hydroxyethyl)thiamine diphosphate <-> Acetaldehyde + Thiamine diphosphate in the cytosol. PDC, no gene assigned.
- 2-(alpha-Hydroxyethyl)thiamine diphosphate + Pyruvate -> (S)-2-Acetolactate + H+ + Thiamine diphosphate in the cytosol. Acetolactate synthase, encoded by k141_31_143 and k141_36_13.
- 2 H+ + Nicotinamide adenine dinucleotide - reduced + Ammonia + Pyruvate -> L-Alanine + H2O + Nicotinamide adenine dinucleotide in the cytosol. L-alanine dehydrogenase, encoded by k141_3_20.
- L-Aspartate + H2O + O2 -> Hydrogen peroxide + H+ + Ammonia + Oxaloacetate in the cytosol. L-aspartate oxidase (deaminating; oxaloacetate), encoded by k141_64_200.
- 2 Hydrogen peroxide -> 2 H2O + O2 in the periplasm. Catalase  periplasm, encoded by k141_31_56.
- ATP + Ammonia + UTP -> ADP + CTP + H+ + Phosphate in the cytosol. CTP synthase (NH3), encoded by k141_53_185.
- N2-Formyl-N1-(5-phospho-D-ribosyl)glycinamide + 2 H+ + 5,6,7,8-Tetrahydrofolate -> N1-(5-Phospho-D-ribosyl)glycinamide + H2O + 5,10-Methenyltetrahydrofolate in the cytosol. FGFT, encoded by k141_53_319 or k141_59_12.
- Flavodoxin (oxidized) - obsolete + H+ + Nicotinamide adenine dinucleotide phosphate - reduced -> Flavodoxin (reduced) - obsolete + Nicotinamide adenine dinucleotide phosphate in the cytosol. Flavodoxin reductase (NADPH) (EC 1.19.1.1), encoded by k141_35_28 or k141_53_71.
- D-Galactose <-> Alpha D galactose in the cytosol. Aldose 1 epimerase, encoded by k141_13_26.
- Alpha D galactose + ATP -> ADP + Alpha-D-Galactose 1-phosphate + H+ in the cytosol. Galactokinase, encoded by k141_13_24.
- ATP + L-Glutamate + Ammonia -> ADP + L-Glutamine + Phosphate in the cytosol. Glutamine synthetase, encoded by k141_53_99 or k141_70_159.
- ATP + L-Glutamate + TRNA (Glu) -> AMP + L-Glutamyl-tRNA(Glu) + Diphosphate in the cytosol. Glutamyl tRNA synthetase, encoded by k141_18_9.
- L-Histidinol + Nicotinamide adenine dinucleotide -> 2 H+ + L-Histidinal + Nicotinamide adenine dinucleotide - reduced in the cytosol. Histidinol dehydrogenase, encoded by k141_11_29.
- H2O + L-Histidinal + Nicotinamide adenine dinucleotide -> H+ + L-Histidine + Nicotinamide adenine dinucleotide - reduced in the cytosol. Histidinal dehydrogenase, encoded by k141_11_29.
- H2O + 4 Porphobilinogen -> 4 H+ + Hydroxymethylbilane + 4 Ammonia in the cytosol. Hydroxymethylbilane synthase, no gene assigned.
- 2-C-methyl-D-erythritol 2,4-cyclodiphosphate + 2 Reduced ferredoxin + H+ -> 2 Oxidized ferredoxin + 1-hydroxy-2-methyl-2-(E)-butenyl 4-diphosphate + H2O in the cytosol. 2C-methyl-D-erythritol 2,4 cyclodiphosphate dehydratase (FRDX), encoded by k141_64_78.
- Hydrogen peroxide + H+ + Nicotinamide adenine dinucleotide - reduced -> 2 H2O + Nicotinamide adenine dinucleotide in the cytosol. NADH peroxidase (EC 1.11.1.1), encoded by k141_64_52 or (k141_1_257 and k141_1_258).
- H+ + Nicotinamide adenine dinucleotide - reduced + O2 -> Hydrogen peroxide + Nicotinamide adenine dinucleotide in the cytosol. NADH oxidase (EC 1.6.3.1, 1.6.3.3), encoded by k141_12_4 or k141_64_52.
- H+ + O-Succinylbenzoyl-CoA -> 1,4-Dihydroxy-2-naphthoyl-CoA + H2O in the cytosol. Naphthoate synthase a, encoded by k141_2_39.
- 1,4-Dihydroxy-2-naphthoyl-CoA + H2O -> Coenzyme A + 1,4-Dihydroxy-2-naphthoate + H+ in the cytosol. Naphthoate synthase b, no gene assigned.
- Nicotinamide adenine dinucleotide + O-Phospho-4-hydroxy-L-threonine -> 2-Amino-3-oxo-4-phosphonooxybutyrate + H+ + Nicotinamide adenine dinucleotide - reduced in the cytosol. Pyrodoxine-5-phosphate synthase a, encoded by k141_48_69.
- 2-Amino-3-oxo-4-phosphonooxybutyrate + H+ -> 3-Amino-2-oxopropyl phosphate + CO2 in the cytosol. Pyrodoxine-5-phosphate synthase b, no gene assigned.
- 3-Amino-2-oxopropyl phosphate + 1-deoxy-D-xylulose 5-phosphate <-> 2 H2O + H+ + Pyridoxine 5'-phosphate + Phosphate in the cytosol. Pyrodoxine-5-phosphate synthase c, encoded by k141_12_228.
- Farnesyl diphosphate + 4 Isopentenyl diphosphate -> All-trans-Heptaprenyl diphosphate + 4 Diphosphate in the cytosol. Prenyl transferase, encoded by k141_64_289.
- C'-(3-Indolyl)-glycerol 3-phosphate -> Glyceraldehyde 3-phosphate + Indole in the cytosol. Tryptophan synthase, encoded by k141_53_82 and k141_53_88.
- Indole + L-Serine <-> H2O + L-Tryptophan in the cytosol. Tryptophan synthase, encoded by k141_53_82 and k141_53_88.
- Indolepyruvate + L-Phenylalanine <-> Phenylpyruvate + L-Tryptophan in the cytosol. Aromatic amino acid aminotransferase phenylalanine, encoded by k141_51_6.
- 4-Methyl-2-oxopentanoate + L-Phenylalanine <-> L-Leucine + Phenylpyruvate in the cytosol. Aromatic amino acid aminotransferase phenylalanine, encoded by k141_51_6.
- 4-Methyl-2-oxopentanoate + L-Tryptophan <-> Indolepyruvate + L-Leucine in the cytosol. Aromatic amino acid aminotransferase tryptophan, encoded by k141_51_6.
- (S)-3-Methyl-2-oxopentanoate + L-Tryptophan <-> L-Isoleucine + Indolepyruvate in the cytosol. Aromatic amino acid aminotransferase tryptophan, encoded by k141_51_6.
- (S)-3-Methyl-2-oxopentanoate + L-Phenylalanine <-> L-Isoleucine + Phenylpyruvate in the cytosol. Aromatic amino acid aminotransferase phenylalanine, encoded by k141_51_6.
- (S)-3-Methyl-2-oxopentanoate + L-Tyrosine <-> 3-(4-Hydroxyphenyl)pyruvate + L-Isoleucine in the cytosol. Aromatic amino acid aminotransferase tyrosine, encoded by k141_51_6.
- 4-Methyl-2-oxopentanoate + L-Tyrosine <-> 3-(4-Hydroxyphenyl)pyruvate + L-Leucine in the cytosol. Aromatic amino acid aminotransferase tyrosine, encoded by k141_51_6.
- Phenylpyruvate + L-Tyrosine <-> 3-(4-Hydroxyphenyl)pyruvate + L-Phenylalanine in the cytosol. Aromatic amino acid aminotransferase tyrosine, encoded by k141_51_6.
- Indolepyruvate + L-Tyrosine <-> 3-(4-Hydroxyphenyl)pyruvate + L-Tryptophan in the cytosol. Aromatic amino acid aminotransferase tyrosine, encoded by k141_51_6.
- Glyoxylate + 2 H+ + Nicotinamide adenine dinucleotide - reduced + Ammonia -> Glycine + H2O + Nicotinamide adenine dinucleotide in the cytosol. Glycine oxidoreductase (NADH), encoded by k141_3_20.
- Glycine + H2O + O2 -> Glyoxylate + Hydrogen peroxide + H+ + Ammonia in the cytosol. Glycine oxidase, encoded by k141_53_262.

Genes: k141_74_237, k141_31_143, k141_36_13, k141_11_47, k141_63_120, k141_53_261, k141_3_20, k141_53_86, k141_53_87, k141_64_200, k141_31_56, k141_53_185, k141_53_319, k141_59_12, k141_35_28, k141_53_71, k141_13_24, k141_13_26, k141_53_99, k141_70_159, k141_18_9, k141_53_262, k141_11_29, k141_64_78, k141_64_52, k141_1_257, k141_1_258, k141_12_4, k141_2_39, k141_48_69, k141_12_228, k141_64_289, k141_53_82, k141_53_88, k141_51_6